Glycerolipid metabolism in Cyclobacterium marinum DSM 745
Subsystem of KBase model GCF_000222485.1, a genome-scale metabolic model of Cyclobacterium marinum DSM 745. It holds 3 reactions and 8 genes.
The model file names no subsystems; reactions are grouped by the subsystem or pathway that their identifiers have in BiGG, VMH, KEGG or MetaCyc, so a group may be only a fragment of its pathway.

- ATP + Glycerol ⇌ ADP + H+ + Glycerol-3-phosphate in the cytosol. ATP:glycerol 3-phosphotransferase (EC 2.7.1.30), encoded by CYCMA_RS11870. KEGG R00847.
- NAD + Glycerol ⇌ NADH + H+ + D-Glyceraldehyde in the cytosol. Glycerol:NAD+ oxidoreductase (EC 1.1.1.-, 1.1.1.1, 1.1.1.21), encoded by CYCMA_RS21840 and CYCMA_RS23800 and CYCMA_RS20330 and CYCMA_RS11090. KEGG R01036.
- H2O + NAD + D-Glyceraldehyde → NADH + 2 H+ + Glycerate in the cytosol. D-Glyceraldehyde:NAD+ oxidoreductase (EC 1.2.1.3), encoded by CYCMA_RS19430 and CYCMA_RS02360 and CYCMA_RS21830. KEGG R01752.

Genes: CYCMA_RS11870, CYCMA_RS21840, CYCMA_RS23800, CYCMA_RS20330, CYCMA_RS11090, CYCMA_RS19430, CYCMA_RS02360, CYCMA_RS21830